One subsystem of 1759399.3 (emmamglass/PATHGENN), a genome-scale metabolic model of Streptococcus sp. A12: 17 reactions and 22 genes.
The model file names no subsystems; reactions are grouped by the subsystem or pathway that their identifiers have in BiGG, VMH, KEGG or MetaCyc, so a group may be only a fragment of its pathway.
The model names genes by KEGG entries, such as stra:ATM98_03840. These are probably homologs, not this organism's own genes.

1. ATP:(R)-glycerate 2-phosphotransferase, EC 2.7.1.-, 2.7.1.165, 2.7.1.31
   Glycerate + ATP <-> 2-Phospho-D-glycerate + ADP + H+  (cytosol)
   Genes: stra:ATM98_03840 or caer:CSV91_07250

2. Ribokinase, EC 2.7.1.15
   D-Ribose + ATP <-> ribose-5-phosphate + ADP + H+  (cytosol)
   Genes: mbj:KQ51_01759 or acj:ACAM_0007 or orb:IPMB12_04020

3. 5-phosphoribose pyrophosphorylase, EC 2.7.6.1
   ATP + ribose-5-phosphate <-> AMP + H+ + PRPP  (cytosol)
   Genes: stra:ATM98_02275 or stra:ATM98_07120

4. 5-phosphoribose isomerase, EC 5.3.1.6
   ribose-5-phosphate <-> D-Ribulose5-phosphate  (cytosol)
   Genes: stra:ATM98_02020 or tsg:HLK68_06130

5. Erythrose-4-Phosphate Epimerase, EC 5.1.3.1
   D-Ribulose5-phosphate <-> D-Xylulose5-phosphate  (cytosol)
   Genes: sip:N597_08135

6. D-Xylulose 5-Phosphate D-Glyceraldehyde-3-Phosphate-Lyase (Adding Phosphate; Acetyl-Phosphate-Forming), EC 4.1.2.22, 4.1.2.9
   D-Xylulose5-phosphate + Phosphate -> H2O + Glyceraldehyde3-phosphate + Acetylphosphate  (cytosol)
   Genes: stra:ATM98_05190

7. 2-Deoxy-D-Ribose-5-Phosphate Acetaldehyde-Lyase (D-Glyceraldehyde-3-Phosphate-Forming), EC 4.1.2.4
   deoxyribose-5-phosphate <-> Acetaldehyde + Glyceraldehyde3-phosphate  (cytosol)
   Genes: stra:ATM98_03560

8. Transaldolase, EC 2.2.1.2
   Sedoheptulose7-phosphate + Glyceraldehyde3-phosphate <-> D-fructose-6-phosphate + D-Erythrose4-phosphate  (cytosol)
   Genes: stra:ATM98_08260

9. D-Fructose 6-phosphate:D-glyceraldehyde-3-phosphate glycolaldehyde transferase, EC 2.2.1.1
   D-Xylulose5-phosphate + D-Erythrose4-phosphate <-> Glyceraldehyde3-phosphate + 6-O-phosphonato-beta-D-fructofuranose  (cytosol)
   Genes: apv:Apar_0129

10. Transketolase, EC 2.2.1.1
   alpha-D-Ribose 5-phosphate + D-Xylulose5-phosphate <-> Glyceraldehyde3-phosphate + Sedoheptulose7-phosphate  (cytosol)
   Genes: apv:Apar_0129

11. D-Arabino-Hex-3-Ulose-6-Phosphate Isomerase, EC 5.3.1.27
   D-arabino-6-Phospho-hex-3-ulose <-> 6-O-phosphonato-beta-D-fructofuranose  (cytosol)
   Genes: mst:Msp_0247

12. Phosphogluconate Dehydrogenase (Decarboxylating), EC 1.1.1.351, 1.1.1.44
   NADP + 6-Phospho-D-gluconate <-> NADPH + CO2 + D-Ribulose5-phosphate  (cytosol)
   Genes: sig:N596_05120 or snu:SPNA45_01674

13. Phosphoglucomutase, EC 5.4.2.2, 5.4.2.7
   Ribose 1-phosphate <-> alpha-D-Ribose 5-phosphate  (cytosol)
   Genes: stra:ATM98_02315 or salx:SALLE_v1c03860 or stra:ATM98_02025

14. 6-phosphoglucose dehydrogenase, EC 1.1.1.49
   NADP + beta-D-Glucose 6-phosphate <-> NADPH + H+ + 6-phospho-D-glucono-1-5-lactone  (cytosol)
   Genes: stra:ATM98_04075

15. 6-Phosphogluconolactonase, EC 3.1.1.31
   6-phospho-D-glucono-1-5-lactone + H2O <-> 6-Phospho-D-gluconate + H+  (cytosol)
   Genes: stra:ATM98_03820

16. 2-Deoxy-D-ribose 1-phosphate 1,5-phosphomutase, EC 5.4.2.7
   deoxyribose-1-phosphate <-> deoxyribose-5-phosphate  (cytosol)
   Genes: stra:ATM98_02025

17. Deoxyribokinase, EC 2.7.1.15
   deoxyribose-5-phosphate + ADP + H+ <-> Thyminose + ATP  (cytosol)
   Genes: mbj:KQ51_01759 or acj:ACAM_0007 or orb:IPMB12_04020

Genes: stra:ATM98_03840, caer:CSV91_07250, mbj:KQ51_01759, acj:ACAM_0007, orb:IPMB12_04020, stra:ATM98_03820, mst:Msp_0247, stra:ATM98_03560, stra:ATM98_05190, stra:ATM98_08260, apv:Apar_0129, stra:ATM98_02315, salx:SALLE_v1c03860, stra:ATM98_02025, stra:ATM98_02275, stra:ATM98_07120, sip:N597_08135, stra:ATM98_04075, sig:N596_05120, snu:SPNA45_01674, stra:ATM98_02020, tsg:HLK68_06130

Subsystem: Pentose phosphate pathway